# Monobactam biosynthesis - Sphingomonas sp. MS122
KEGG pathway spms00261
Organism: Sphingomonas sp. MS122 (Prokaryotes > Bacteria > Alphaproteobacteria > Sphingomonas)
Derived from the reference map by orthology, which does not show that the pathway is active here.
Only part of this genome's gene assignments is listed here.
Class: Metabolism > Biosynthesis of other secondary metabolites

Reactions:
Sulfate => Adenylyl sulfate. ATP + Sulfate <=> Diphosphate + Adenylyl sulfate (R00529, EC 2.7.7.4). Catalysed by bifunctional enzyme CysN/CysC: cysC (ACO227_03140), cysN (ACO227_13560); sulfate adenylyltransferase subunit 2: cysD (ACO227_03135), cysD (ACO227_13565).
(2S,4S)-4-Hydroxy-2,3,4,5-tetrahydrodipicolinate => 2,3,4,5-Tetrahydrodipicolinate. 2,3,4,5-Tetrahydrodipicolinate + NAD+ + H2O <=> (2S,4S)-4-Hydroxy-2,3,4,5-tetrahydrodipicolinate + NADH + H+ (R04198, EC 1.17.1.8). Catalysed by 4-hydroxy-tetrahydrodipicolinate reductase: dapB (ACO227_08095).
(2S,4S)-4-Hydroxy-2,3,4,5-tetrahydrodipicolinate => 2,3,4,5-Tetrahydrodipicolinate. 2,3,4,5-Tetrahydrodipicolinate + NADP+ + H2O <=> (2S,4S)-4-Hydroxy-2,3,4,5-tetrahydrodipicolinate + NADPH + H+ (R04199, EC 1.17.1.8). Catalysed by 4-hydroxy-tetrahydrodipicolinate reductase: dapB.
